Pathway: Metabolic pathways - Zingiber officinale (ginger) (part 8 of 16)
KEGG pathway zof01100
Organism: Zingiber officinale (ginger) (Eukaryotes > Plants > Monocots > Ginger family)
Derived from the reference map by orthology, which does not show that the pathway is active here.

[Inositol phosphate metabolism, PI=> PIP2 => Ins(1,4,5)P3 => Ins(1,3,4,5)P4 (module M00130, partly present)]
2) 1-Phosphatidyl-1D-myo-inositol 4-phosphate <=> 1-Phosphatidyl-D-myo-inositol 4,5-bisphosphate. ATP + 1-Phosphatidyl-1D-myo-inositol 4-phosphate <=> ADP + 1-Phosphatidyl-D-myo-inositol 4,5-bisphosphate (R03469, EC 2.7.1.68). Catalysed by 1-phosphatidylinositol-4-phosphate 5-kinase: 121967986, 121970185, 121972009, 121975271, 121978030, 121981724, 121985591, 121988167, 121988916, 121991795, 121992981, 121995695, 121996976, 121997859, 122000873, 122005167, 122008076, 122008189, 122010282, 122016228, 122016552, 122017306, 122020341, 122024064, 122035807, 122035825, 122038691, 122044181, 122051168, 122053603, 122055913.
3) 1-Phosphatidyl-D-myo-inositol 4,5-bisphosphate <=> D-myo-Inositol 1,4,5-trisphosphate. 1-Phosphatidyl-D-myo-inositol 4,5-bisphosphate + H2O <=> D-myo-Inositol 1,4,5-trisphosphate + 1,2-Diacyl-sn-glycerol (R03435, EC 3.1.4.11). Catalysed by phosphatidylinositol phospholipase C, delta: 121981475, 121982755, 121983798, 121985353, 121992591, 121992604, 121996549, 121996562, 122009674, 122014850, 122037056, 122038213, 122043246, 122047766.
4) D-myo-Inositol 1,4,5-trisphosphate <=> 1D-myo-Inositol 1,3,4,5-tetrakisphosphate. Reaction R03433. No gene is listed for this step.

[CMP-KDO biosynthesis, ribulose-5P => CMP-KDO (module M00063, partly present)]
1) D-Ribulose 5-phosphate <=> D-Arabinose 5-phosphate. D-Arabinose 5-phosphate <=> D-Ribulose 5-phosphate (R01530, EC 5.3.1.13). Catalysed by arabinose-5-phosphate isomerase: 122002086, 122006346, 122008478, 122017466.
2) D-Arabinose 5-phosphate <=> 3-Deoxy-D-manno-octulosonate 8-phosphate. 3-Deoxy-D-manno-octulosonate 8-phosphate + Orthophosphate <=> Phosphoenolpyruvate + D-Arabinose 5-phosphate + H2O (R03254, EC 2.5.1.55). Catalysed by 2-dehydro-3-deoxyphosphooctonate aldolase (KDO 8-P synthase): 122001038, 122001039, 122017533, 122049205.
3) 3-Deoxy-D-manno-octulosonate 8-phosphate <=> 3-Deoxy-D-manno-octulosonate. Reaction R03350. No gene is listed for this step.
4) 3-Deoxy-D-manno-octulosonate <=> CMP-3-deoxy-D-manno-octulosonate. CTP + 3-Deoxy-D-manno-octulosonate <=> Diphosphate + CMP-3-deoxy-D-manno-octulosonate (R03351, EC 2.7.7.38). Catalysed by 3-deoxy-manno-octulosonate cytidylyltransferase (CMP-KDO synthetase): 122016739, 122048367.

[Isoleucine biosynthesis, pyruvate => 2-oxobutanoate (module M00535, partly present)]
1) Pyruvate <=> (R)-2-Methylmalate. Reaction R07399. No gene is listed for this step.
2) (R)-2-Methylmalate <=> 2-Methylmaleate. (R)-2-Methylmalate <=> 2-Methylmaleate + H2O (R03896, EC 4.2.1.35). Catalysed by 3-isopropylmalate/(R)-2-methylmalate dehydratase large subunit: 121980277, 121984188, 122040770, 122045296; 3-isopropylmalate/(R)-2-methylmalate dehydratase small subunit: 122041465, 122045968.
3) 2-Methylmaleate <=> D-erythro-3-Methylmalate. 2-Methylmaleate + H2O <=> D-erythro-3-Methylmalate (R03898, EC 4.2.1.35). Catalysed by 3-isopropylmalate/(R)-2-methylmalate dehydratase large subunit: 121980277, 121984188, 122040770, 122045296; 3-isopropylmalate/(R)-2-methylmalate dehydratase small subunit: 122041465, 122045968.
4) D-erythro-3-Methylmalate <=> 2-Oxobutanoate. 2-Oxobutanoate + CO2 + NADH + H+ <=> D-erythro-3-Methylmalate + NAD+ (R00994, EC 1.1.1.85). Catalysed by 3-isopropylmalate dehydrogenase: 121967870, 121969309, 121974426, 122053117.

[Galactose degradation, Leloir pathway, galactose => alpha-D-glucose-1P (module M00632, partly present)]
1) D-Galactose <=> alpha-D-Galactose (R10619, EC 5.1.3.3). Catalysed by aldose 1-epimerase: 121969040, 121988455, 121991242, 121994291, 121995087, 122002934, 122007192, 122008496, 122010938, 122013859, 122013860, 122017645, 122027133, 122031949.
2) alpha-D-Galactose <=> alpha-D-Galactose 1-phosphate. Reaction R01092. No gene is listed for this step.
3) alpha-D-Galactose 1-phosphate + UDP-glucose <=> UDP-alpha-D-galactose + D-Glucose 1-phosphate. UDP-glucose + alpha-D-Galactose 1-phosphate <=> D-Glucose 1-phosphate + UDP-alpha-D-galactose (R00955, EC 2.7.7.12). Catalysed by UDPglucose--hexose-1-phosphate uridylyltransferase: 122026353, 122028821.
4) UDP-alpha-D-galactose <=> UDP-glucose. UDP-glucose <=> UDP-alpha-D-galactose (R00291, EC 5.1.3.2). Catalysed by UDP-glucose 4-epimerase: 121967355, 121981231, 121981354, 121985110, 122001717, 122006004, 122012550, 122016543, 122017785, 122019827, 122025614, 122038079, 122048152, 122052561.

[Keratan sulfate degradation (module M00079, partly present)]
1) Keratan sulfate <=> (Gal)2 (GlcNAc)2 (S)3. Reaction R07805. No gene is listed for this step.
2) (Gal)2 (GlcNAc)2 (S)3 <=> (Gal)2 (GlcNAc)2 (S)2. Reaction R07806. No gene is listed for this step.
3) (Gal)2 (GlcNAc)2 (S)2 <=> (Gal)1 (GlcNAc)2 (S)2. G01977 + H2O <=> G13073 + D-Galactose (R07807, EC 3.2.1.23). Catalysed by beta-galactosidase: 121970545, 122028922.
4) (Gal)1 (GlcNAc)2 (S)2 <=> (Gal)1 (GlcNAc)2 (S)1. Reaction R07808. No gene is listed for this step.
5) (Gal)1 (GlcNAc)2 (S)1 <=> (Gal)1 (GlcNAc)1 (S)1. G13074 + H2O <=> G01391 + N-Acetyl-D-glucosamine (R07809, EC 3.2.1.52). Catalysed by hexosaminidase: 121973606, 121977975, 121980535, 121984439, 122002717, 122006959, 122041957, 122046481.
- Alternative to steps 4-5: (Gal)1 (GlcNAc)2 (S)2 <=> (Gal)1 (GlcNAc)1 (S)1. G13073 + H2O <=> G01391 + N-Acetyl-D-glucosamine 6-sulfate (R07810, EC 3.2.1.52). Catalysed by hexosaminidase: 121973606, 121977975, 121980535, 121984439, 122002717, 122006959, 122041957, 122046481.

[Betaine degradation, bacteria, betaine => pyruvate (module M00975, partly present)]
1) Betaine <=> N,N-Dimethylglycine. Reaction R13016. No gene is listed for this step.
2) N,N-Dimethylglycine <=> Sarcosine. Reaction R01564 or R01565 or R13028. No gene is listed for this step.
3) Sarcosine <=> Glycine. Sarcosine + H2O + Oxygen <=> Glycine + Formaldehyde + Hydrogen peroxide (R00610, EC 1.5.3.1). Catalysed by sarcosine oxidase / L-pipecolate oxidase: 121981608, 122038108.
4) Glycine <=> L-Serine. Reaction R00945 (121970204, 121975286, 121983826, 122002140, 122006394, 122008205, 122017206, 122020629, 122036990, 122041691, 122045678, 122046214, 122051455, 122052075, 122055988), as in step 6 of module M00532.
5) L-Serine <=> Pyruvate. L-Serine <=> Pyruvate + Ammonia (R00220, EC 4.3.1.19). Catalysed by threonine dehydratase: 121970498, 121975572, 122001549, 122005849.

[Melatonin biosynthesis, plants, tryptophan => serotonin => melatonin (module M00936, partly present)]
1) L-Tryptophan <=> Tryptamine. L-Tryptophan <=> Tryptamine + CO2 (R00685, EC 4.1.1.105, 4.1.1.28). Catalysed by aromatic-L-amino-acid/L-tryptophan decarboxylase: 122013665.
2) Tryptamine <=> Serotonin. Reaction R12659. No gene is listed for this step.
3) Serotonin <=> N-Acetylserotonin. Acetyl-CoA + Serotonin <=> CoA + N-Acetylserotonin (R02911, EC 2.3.1.87). Catalysed by aralkylamine N-acetyltransferase: 121973620, 121977966, 122009012, 122014621.
4) N-Acetylserotonin <=> Melatonin. S-Adenosyl-L-methionine + N-Acetylserotonin <=> S-Adenosyl-L-homocysteine + Melatonin (R03130, EC 2.1.1.4). Catalysed by caffeic acid 3-O-methyltransferase / acetylserotonin O-methyltransferase / flavone 3'-O-methyltransferase: 122000275, 122032468, 122032830, 122034804.

[GPI-anchor remodeling (module M00983, partly present)]
1) C22970 <=> C22971. C22970 + H2O <=> C22971 + Hexadecanoic acid (R13398, EC 3.-.-.-). Catalysed by GPI inositol-deacylase: 122031693, 122033648.
2) C22971 <=> C22963. C22971 + H2O <=> C22963 + Ethanolamine phosphate (R13399, EC 3.1.-.-). Catalysed by ethanolamine phosphate phosphodiesterase: 122018767, 122022777, 122041516, 122046028.
3) C22963 <=> C22964. C22963 + H2O <=> C22964 + Unsaturated fatty acid (R13394, EC 3.1.1.-). Catalysed by post-GPI attachment to proteins factor 3: 121970014, 121975130, 122007973, 122015851, 122040835, 122045350.
4) C22964 <=> C22965. Reaction R13396. No gene is listed for this step.

[Phosphatidylcholine (PC) biosynthesis, choline => PC (module M00090, partly present)]
1) Choline <=> Choline phosphate. ATP + Choline <=> ADP + Choline phosphate (R01021, EC 2.7.1.32). Catalysed by choline/ethanolamine kinase: 121987361, 121991824, 121995731, 122038648, 122041027, 122042390, 122045539, 122046900.
2) Choline phosphate <=> CDP-choline. CTP + Choline phosphate <=> Diphosphate + CDP-choline (R01890, EC 2.7.7.15). Catalysed by choline-phosphate cytidylyltransferase: 121969860, 121974973, 122000729, 122005018, 122007956, 122015147, 122036852.
3) CDP-choline <=> Phosphatidylcholine. Reaction R01321. No gene is listed for this step.

[Phosphatidylethanolamine (PE) biosynthesis, PA => PS => PE (module M00093, partly present)]
1) Phosphatidate <=> CDP-diacylglycerol. CTP + Phosphatidate <=> Diphosphate + CDP-diacylglycerol (R01799, EC 2.7.7.41). Catalysed by phosphatidate cytidylyltransferase: 121972124, 121977143, 122006340, 122031782, 122034254, 122036282, 122055473.
2) CDP-diacylglycerol <=> Phosphatidylserine. Reaction R01800. No gene is listed for this step.
3) Phosphatidylserine <=> Phosphatidylethanolamine. Phosphatidylserine <=> Phosphatidylethanolamine + CO2 (R02055, EC 4.1.1.65). Catalysed by phosphatidylserine decarboxylase: 121989293, 121995374, 121995375, 122041048, 122045583.

[Glycogen degradation, glycogen => glucose-6P (module M00855, partly present)]
1) Starch <=> D-Glucose 1-phosphate. Starch + Orthophosphate <=> Amylose + D-Glucose 1-phosphate (R02111, EC 2.4.1.1). Catalysed by glycogen phosphorylase: 121979733, 121984065, 122015509, 122040643, 122045177, 122047173; 4-alpha-glucanotransferase: 121988748, 121989001, 121997679, 121997936.
2) D-Glucose 1-phosphate <=> D-Glucose 6-phosphate (R08639, EC 5.4.2.2). Catalysed by phosphoglucomutase: 122002265, 122006525, 122007892, 122007905, 122007908, 122014477, 122014479.

[Flavanone biosynthesis, p-coumaroyl-CoA => liquiritigenin (module M00940, partly present)]
1) p-Coumaroyl-CoA <=> Isoliquiritigenin. p-Coumaroyl-CoA + 3 Malonyl-CoA + NADPH + H+ <=> Isoliquiritigenin + 4 CoA + 3 CO2 + NADP+ + H2O (R06568, EC 2.3.1.170). Catalysed by chalcone synthase: 121967514, 121971532, 121981917, 121983267, 121985757, 121987822, 122010241, 122012867, 122016451, 122016453, 122017888, 122020636, 122020773, 122020803, 122021216, 122021907, 122024309, 122024592, 122024797, 122025800, 122052744.
2) Isoliquiritigenin <=> Liquiritigenin (R06556, EC 5.5.1.6). Catalysed by chalcone isomerase: 121979964, 121983178, 121984101, 121987741.

[Further reactions]
- trans-Hex-2-enoyl-CoA <=> Hexanoyl-CoA. trans-Hex-2-enoyl-CoA + NADPH + H+ <=> Hexanoyl-CoA + NADP+ (R06985, EC 1.3.1.38). Catalysed by mitochondrial enoyl-[acyl-carrier protein] reductase / trans-2-enoyl-CoA reductase: 121976478, 122015615, 122035482.
- trans-Oct-2-enoyl-CoA <=> Octanoyl-CoA. Octanoyl-CoA + NADP+ <=> trans-Oct-2-enoyl-CoA + NADPH + H+ (R03776, EC 1.3.1.38). Catalysed by mitochondrial enoyl-[acyl-carrier protein] reductase / trans-2-enoyl-CoA reductase: 121976478, 122015615, 122035482.
- trans-Dec-2-enoyl-CoA <=> Decanoyl-CoA. Decanoyl-CoA + NADP+ <=> trans-Dec-2-enoyl-CoA + NADPH + H+ (R04753, EC 1.3.1.38). Catalysed by mitochondrial enoyl-[acyl-carrier protein] reductase / trans-2-enoyl-CoA reductase: 121976478, 122015615, 122035482.
- 2-trans-Dodecenoyl-CoA <=> Lauroyl-CoA. Lauroyl-CoA + NADP+ <=> 2-trans-Dodecenoyl-CoA + NADPH + H+ (R03856, EC 1.3.1.38). Catalysed by mitochondrial enoyl-[acyl-carrier protein] reductase / trans-2-enoyl-CoA reductase: 121976478, 122015615, 122035482.
- trans-Tetradec-2-enoyl-CoA <=> Tetradecanoyl-CoA. Tetradecanoyl-CoA + NADP+ <=> trans-Tetradec-2-enoyl-CoA + NADPH + H+ (R03989, EC 1.3.1.38). Catalysed by mitochondrial enoyl-[acyl-carrier protein] reductase / trans-2-enoyl-CoA reductase: 121976478, 122015615, 122035482.
- trans-Hexadec-2-enoyl-CoA <=> Palmitoyl-CoA. Palmitoyl-CoA + NADP+ <=> trans-Hexadec-2-enoyl-CoA + NADPH + H+ (R01278, EC 1.3.1.38). Catalysed by mitochondrial enoyl-[acyl-carrier protein] reductase / trans-2-enoyl-CoA reductase: 121976478, 122015615, 122035482.
- Zymosterol <=> Fecosterol. S-Adenosyl-L-methionine + Zymosterol <=> S-Adenosyl-L-homocysteine + Fecosterol (R04427, EC 2.1.1.41). Catalysed by sterol 24-C-methyltransferase: 122020552, 122020864, 122024007, 122024078, 122024744, 122051188, 122055892.
- Succinate semialdehyde <=> 4-Hydroxybutanoic acid. 4-Hydroxybutanoic acid + NADP+ <=> Succinate semialdehyde + H+ + NADPH (R09281, EC 1.1.1.-). Catalysed by glyoxylate/succinic semialdehyde reductase: 121969928, 121975034.
- Vindoline + Catharanthine <=> 3',4'-Anhydrovinblastine (R05858). Catalysed by peroxidase PRX1: 121989265, 121998212, 122030349.
- Citrate <=> Acetyl-CoA. ATP + Citrate + CoA <=> ADP + Orthophosphate + Acetyl-CoA + Oxaloacetate (R00352, EC 2.3.3.8). Catalysed by ATP citrate (pro-S)-lyase: 121980350, 121988965, 121991692, 121991693, 121991981, 121995581, 121995895, 122037982, 122038774, 122040939, 122045446.
- 2-Oxoglutarate <=> L-Glutamate. L-Glutamate + NADP+ + H2O <=> 2-Oxoglutarate + Ammonia + NADPH + H+ (R00248, EC 1.4.1.3, 1.4.1.4). Catalysed by glutamate dehydrogenase (NAD(P)+): 121981021, 121984972, 121995897, 122012217, 122015085, 122019652, 122025113; glutamate dehydrogenase (NADP+): 121992559, 122041720, 122045422, 122046241.
- Isopentenyl phosphate <=> Isopentenyl diphosphate. ATP + Isopentenyl phosphate <=> ADP + Isopentenyl diphosphate (R10093, EC 2.7.4.26). Catalysed by isopentenyl phosphate kinase: 122020163, 122023954.
- 2-Oxoadipate <=> (R)-2-Hydroxyglutarate. 2-Oxoadipate + Oxygen <=> (R)-2-Hydroxyglutarate + CO2 (R13011, EC 1.13.11.93). Catalysed by 2-oxoadipate dioxygenase/decarboxylase: 122009611, 122014649.
- Dodecanoyl-[acyl-carrier protein] <=> Dodecanoic acid. Dodecanoyl-[acyl-carrier protein] + H2O <=> Acyl-carrier protein + Dodecanoic acid (R04014, EC 3.1.2.14, 3.1.2.21). Catalysed by fatty acyl-ACP thioesterase B: 121967815, 121973049, 121974354, 121991719, 121995611, 122027139, 122029552, 122031787, 122034220, 122036776, 122038760, 122053036.
- Xylitol <=> D-Xylulose. Xylitol + NAD+ <=> D-Xylulose + NADH + H+ (R01896, EC 1.1.1.14). Catalysed by L-iditol 2-dehydrogenase: 122036272, 122055446.
- D-Xylulose <=> D-Xylulose 5-phosphate. ATP + D-Xylulose <=> ADP + D-Xylulose 5-phosphate (R01639, EC 2.7.1.17). Catalysed by xylulokinase: 121982501, 121986407.
- (GlcNAc)3 (Man)5 (Asn)1 <=> (GlcNAc)3 (Man)3 (Asn)1. G00013 + 2 H2O <=> G00014 + 2 alpha-D-Mannose (R05984, EC 3.2.1.114). Catalysed by alpha-mannosidase II: 122008780, 122017400.
- (GlcNAc)3 (Man)3 (Asn)1 <=> (GlcNAc)4 (Man)3 (Asn)1. UDP-N-acetyl-D-glucosamine + G00014 <=> UDP + G00015 (R05985, EC 2.4.1.143). Catalysed by alpha-1,6-mannosyl-glycoprotein beta-1,2-N-acetylglucosaminyltransferase: 122011760, 122014723, 122041444.
- (GlcNAc)4 (Man)3 (Asn)1 <=> (GlcNAc)5 (Man)3 (Asn)1. UDP-N-acetyl-D-glucosamine + G00015 <=> UDP + G00019 (R05986, EC 2.4.1.144). Catalysed by beta-1,4-mannosyl-glycoprotein beta-1,4-N-acetylglucosaminyltransferase: 121979777, 122001068, 122002634, 122005353, 122006876, 122017225, 122021110, 122021257, 122024772, 122025047, 122037934, 122041305, 122045797, 122048809.
- Heparan sulfate <=> (GlcA)2 (GlcN)1 (GlcNAc)1 (LIdoA)1 (S)4. Heparan sulfate + H2O <=> Heparan sulfate + G13034 (R07811, EC 3.2.1.166). Catalysed by heparanase: 121979732, 121984063, 121989638, 121998583, 122002734, 122006982, 122040642, 122041028, 122042403, 122044071, 122045176, 122045540, 122046911, 122048652, 122051703, 122056233.
- (GlcA)2 (GlcNAc)2 (S)2 <=> (GlcA)2 (GlcNAc)1 (S)2. G13038 + H2O <=> G13039 + N-Acetyl-D-glucosamine (R07816, EC 3.2.1.50). Catalysed by alpha-N-acetylglucosaminidase: 121969990, 121975066, 122027414, 122029021.
- 5-Carboxy-2-pentenoyl-CoA <=> (3S)-3-Hydroxyadipyl-CoA. 5-Carboxy-2-pentenoyl-CoA + H2O <=> (3S)-3-Hydroxyadipyl-CoA (R06942, EC 4.2.1.17). Catalysed by enoyl-CoA hydratase: 122047411.
- (3S)-3-Hydroxyadipyl-CoA <=> 3-Oxoadipyl-CoA. (3S)-3-Hydroxyadipyl-CoA + NAD+ <=> 3-Oxoadipyl-CoA + NADH + H+ (R06941, EC 1.1.1.157). Catalysed by 3-hydroxybutyryl-CoA dehydrogenase: 122021771, 122022387.
- 3,4-Dihydroxy-L-phenylalanine <=> 4,5-seco-Dopa. 3,4-Dihydroxy-L-phenylalanine + Oxygen <=> 4,5-seco-Dopa (R08836, EC 1.13.11.-). Catalysed by 4,5-DOPA dioxygenase extradiol: 121972103, 122051317, 122055766.
- (2S,3R)-3-Hydroxybutane-1,2,3-tricarboxylate <=> Succinate. (2S,3R)-3-Hydroxybutane-1,2,3-tricarboxylate <=> Pyruvate + Succinate (R00409, EC 4.1.3.30). Catalysed by isocitrate/methylisocitrate lyase: 121968089, 122051094.
- Oxaloacetate <=> Phosphoenolpyruvate. ATP + Oxaloacetate <=> ADP + Phosphoenolpyruvate + CO2 (R00341, EC 4.1.1.49). Catalysed by phosphoenolpyruvate carboxykinase (ATP): 121968489, 121969776, 121971950, 121974903, 121976972, 121999283, 121999556, 122019250, 122048167, 122051045, 122052430, 122054806, 122054875, 122055629.
- N-Acetyl-L-citrulline <=> L-Citrulline. N-Acetyl-L-citrulline + H2O <=> Acetate + L-Citrulline (R09107, EC 3.5.1.16). Catalysed by acetylornithine deacetylase: 121992143, 121996083.
- Indoleglycerol phosphate <=> Indole. Indoleglycerol phosphate <=> Indole + D-Glyceraldehyde 3-phosphate (R02340, EC 4.2.1.20). Catalysed by tryptophan synthase alpha chain: 122002076, 122006332, 122008459, 122011506, 122011507, 122015646, 122015789, 122016566; tryptophan synthase beta chain: 122027669, 122030003, 122037841, 122037842, 122053241, 122053243; tryptophan synthase beta chain: 121970920, 121976704.
- Acetate <=> Acetyl-CoA. ATP + Acetate + CoA <=> AMP + Diphosphate + Acetyl-CoA (R00235, EC 6.2.1.1). Catalysed by acetyl-CoA synthetase: 121967538, 122020106, 122021165, 122023872, 122025199, 122052766; acetate/butyrate---CoA ligase: 121988729, 121997660, 122041567, 122046082.
- Formate + Tetrahydrofolate <=> 10-Formyltetrahydrofolate. Tetrahydrofolate + Formate + ATP <=> ADP + Orthophosphate + 10-Formyltetrahydrofolate (R00943, EC 6.3.4.3). Catalysed by formate--tetrahydrofolate ligase: 121991671, 121995558, 122042392, 122046904.
- 5,10-Methylenetetrahydrofolate <=> 5-Methyltetrahydrofolate. 5-Methyltetrahydrofolate + NAD+ <=> 5,10-Methylenetetrahydrofolate + NADH + H+ (R07168, EC 1.5.1.54). Catalysed by methylenetetrahydrofolate reductase (NADH): 122001459, 122005755, 122036054, 122053328.
- 2-Oxo-3-hydroxy-4-phosphobutanoate <=> O-Phospho-4-hydroxy-L-threonine. O-Phospho-4-hydroxy-L-threonine + 2-Oxoglutarate <=> 2-Oxo-3-hydroxy-4-phosphobutanoate + L-Glutamate (R05085, EC 2.6.1.52). Catalysed by phosphoserine aminotransferase: 122027324, 122029714.
- Pyridoxine phosphate <=> Pyridoxal phosphate. Pyridoxine phosphate + Oxygen <=> Hydrogen peroxide + Pyridoxal phosphate (R00278, EC 1.4.3.5). Catalysed by pyridoxamine 5'-phosphate oxidase: 121989068, 121997982, 122050904.
- D-Glyceraldehyde 3-phosphate <=> 3-Phospho-D-glycerate. D-Glyceraldehyde 3-phosphate + NADP+ + H2O <=> 3-Phospho-D-glycerate + NADPH + H+ (R01058, EC 1.2.1.9). Catalysed by glyceraldehyde-3-phosphate dehydrogenase (NADP+): 121970972, 121989458, 121992256, 121993834, 122029376, 122038824.
- 2-trans,6-trans-Farnesal <=> Farnesoic acid. 2-trans,6-trans-Farnesal + NAD+ + H2O <=> Farnesoic acid + NADH + H+ (R08146, EC 1.2.1.3). Catalysed by aldehyde dehydrogenase (NAD+): 121967559, 121982356, 121986242, 122001027, 122005308, 122017739, 122027050, 122029435, 122040918, 122045429, 122049409, 122052791.
- Carbamoyl phosphate <=> N-Carbamoyl-L-aspartate. Carbamoyl phosphate + L-Aspartate <=> Orthophosphate + N-Carbamoyl-L-aspartate (R01397, EC 2.1.3.2). Catalysed by aspartate carbamoyltransferase catalytic subunit: 121969847, 121974967.
- N-Carbamoyl-L-aspartate <=> (S)-Dihydroorotate. (S)-Dihydroorotate + H2O <=> N-Carbamoyl-L-aspartate (R01993, EC 3.5.2.3). Catalysed by dihydroorotase: 121979002, 122037874.
- (S)-Dihydroorotate <=> Orotate. (S)-Dihydroorotate + Quinone <=> Orotate + Hydroquinone (R01868, EC 1.3.5.2). Catalysed by dihydroorotate dehydrogenase: 121971398, 122030000.
- Orotate + 5-Phospho-alpha-D-ribose 1-diphosphate <=> Orotidine 5'-phosphate. Orotidine 5'-phosphate + Diphosphate <=> Orotate + 5-Phospho-alpha-D-ribose 1-diphosphate (R01870, EC 2.4.2.10). Catalysed by uridine monophosphate synthetase: 122037447, 122037818.
- Orotidine 5'-phosphate <=> UMP. Orotidine 5'-phosphate <=> UMP + CO2 (R00965, EC 4.1.1.23). Catalysed by uridine monophosphate synthetase: 122037447, 122037818.
- Starch <=> Maltodextrin. Starch + n H2O <=> (n+1) Maltodextrin (R11261, EC 3.2.1.68). Catalysed by isoamylase: 121967540, 122026093, 122026749, 122029380, 122052769.
- L-Threonine <=> 2-Oxobutanoate. L-Threonine <=> 2-Oxobutanoate + Ammonia (R00996, EC 4.3.1.19). Catalysed by threonine dehydratase: 121970498, 121975572, 122001549, 122005849.
- L-Tyrosine <=> Tyramine. L-Tyrosine <=> Tyramine + CO2 (R00736, EC 4.1.1.28). Catalysed by aromatic-L-amino-acid/L-tryptophan decarboxylase: 122013665.
- (2R)-3-Sulfolactate <=> 3-Sulfopyruvate. (2R)-3-Sulfolactate + NAD+ <=> 3-Sulfopyruvate + NADH + H+ (R07136, EC 1.1.1.37). Catalysed by malate dehydrogenase: 121992038, 121995957, 122040932, 122042530, 122045438, 122047045; malate dehydrogenase: 121975345, 121992668, 121993162, 121996628, 121997126, 122010255, 122016486, 122020348, 122021156, 122022755, 122023696, 122024987, 122034122, 122042397, 122046908.
- L-Arginine <=> L-Ornithine + Urea. L-Arginine + H2O <=> L-Ornithine + Urea (R00551, EC 3.5.3.1). Catalysed by arginase: 122009418, 122017045, 122043051, 122047551.
- L-Tyrosine <=> N-Hydroxy-L-tyrosine. L-Tyrosine + Oxygen + [Reduced NADPH---hemoprotein reductase] <=> N-Hydroxy-L-tyrosine + [Oxidized NADPH---hemoprotein reductase] + H2O (R00730, EC 1.14.14.36). Catalysed by tyrosine N-monooxygenase: 121977720, 122011939, 122013738, 122017325.
- N-Hydroxy-L-tyrosine <=> N,N-Dihydroxy-L-tyrosine. N-Hydroxy-L-tyrosine + Oxygen + [Reduced NADPH---hemoprotein reductase] <=> N,N-Dihydroxy-L-tyrosine + [Oxidized NADPH---hemoprotein reductase] + H2O (R04460, EC 1.14.14.36). Catalysed by tyrosine N-monooxygenase: 121977720, 122011939, 122013738, 122017325.
- N,N-Dihydroxy-L-tyrosine <=> (E)-4-Hydroxyphenylacetaldoxime. N,N-Dihydroxy-L-tyrosine <=> (E)-4-Hydroxyphenylacetaldehyde oxime + CO2 + H2O (R07190, EC 1.14.14.36). Catalysed by tyrosine N-monooxygenase: 121977720, 122011939, 122013738, 122017325.
- O-Phospho-L-homoserine <=> L-Threonine. O-Phospho-L-homoserine + H2O <=> L-Threonine + Orthophosphate (R01466, EC 4.2.3.1). Catalysed by threonine synthase: 121970458, 121979250, 121983900, 122028879.
- 8-Amino-7-(carboxyamino)nonanoate <=> Dethiobiotin. 8-Amino-7-(carboxyamino)nonanoate + ATP <=> Dethiobiotin + ADP + Orthophosphate (R12934, EC 6.3.3.3). Catalysed by bifunctional dethiobiotin synthetase / spermidine---8-amino-7-oxononanoate transaminase: 121967306, 122025747, 122025755, 122038531.
- N-Acetyl-alpha-D-galactosamine 1-phosphate <=> UDP-N-acetyl-D-galactosamine. UTP + N-Acetyl-alpha-D-galactosamine 1-phosphate <=> Diphosphate + UDP-N-acetyl-D-galactosamine (R10183, EC 2.7.7.83). Catalysed by UDP-N-acetylglucosamine/UDP-N-acetylgalactosamine diphosphorylase: 121993105, 121997076.
- Testosterone <=> Dihydrotestosterone. Dihydrotestosterone + NADP+ <=> Testosterone + NADPH + H+ (R02497, EC 1.3.1.22). Catalysed by 3-oxo-5-alpha-steroid 4-dehydrogenase 3 / polyprenol reductase: 122041106, 122045611.
- 1D-myo-Inositol 1,3,4,5-tetrakisphosphate <=> 1D-myo-Inositol 1,3,4-trisphosphate. 1D-myo-Inositol 1,3,4,5-tetrakisphosphate + H2O <=> 1D-myo-Inositol 1,3,4-trisphosphate + Orthophosphate (R03430, EC 3.1.3.56). Catalysed by type I inositol polyphosphate 5-phosphatase IP5P1/2: 122002202, 122006464.
- 1D-myo-Inositol 1,3,4-trisphosphate <=> D-myo-Inositol 3,4-bisphosphate. 1D-myo-Inositol 1,3,4-trisphosphate + H2O <=> D-myo-Inositol 3,4-bisphosphate + Orthophosphate (R03427, EC 3.1.3.57). Catalysed by 3'(2'), 5'-bisphosphate nucleotidase / inositol polyphosphate 1-phosphatase: 122051427, 122055668.
- 1D-myo-Inositol 3-phosphate <=> myo-Inositol. 1D-myo-Inositol 3-phosphate + H2O <=> myo-Inositol + Orthophosphate (R01187, EC 3.1.3.25). Catalysed by myo-inositol-1(or 4)-monophosphatase: 122040954, 122045460; inositol-phosphate phosphatase / L-galactose 1-phosphate phosphatase: 121979752, 121981732, 121984073, 121985600; inositol-phosphate phosphatase / L-galactose 1-phosphate phosphatase / histidinol-phosphatase: 121971558, 121972880, 121976096, 121978554, 121978561, 121978567.
- L-Arginine <=> Agmatine. L-Arginine <=> Agmatine + CO2 (R00566, EC 4.1.1.19). Catalysed by arginine decarboxylase: 121970858, 121980644, 121984542, 121984571, 122009045, 122014719, 122036442, 122038364.
- N4-Acetylaminobutanal <=> 4-Acetamidobutanoate. N4-Acetylaminobutanal + NAD+ + H2O <=> 4-Acetamidobutanoate + NADH + H+ (R05050, EC 1.2.1.3). Catalysed by aldehyde dehydrogenase (NAD+): 121967559, 121982356, 121986242, 122001027, 122005308, 122017739, 122027050, 122029435, 122040918, 122045429, 122049409, 122052791; aldehyde dehydrogenase family 7 member A1: 121988679, 121997609, 122041536, 122046049.
- 5-Hydroxy-L-tryptophan <=> Serotonin. 5-Hydroxy-L-tryptophan <=> Serotonin + CO2 (R02701, EC 4.1.1.28). Catalysed by aromatic-L-amino-acid/L-tryptophan decarboxylase: 122013665.
- 3,4-Dihydroxy-L-phenylalanine <=> Dopamine. 3,4-Dihydroxy-L-phenylalanine <=> Dopamine + CO2 (R02080, EC 4.1.1.28). Catalysed by aromatic-L-amino-acid/L-tryptophan decarboxylase: 122013665.
- Adenylyl sulfate <=> 3'-Phosphoadenylyl sulfate. ATP + Adenylyl sulfate <=> ADP + 3'-Phosphoadenylyl sulfate (R00509, EC 2.7.1.25). Catalysed by adenylylsulfate kinase: 121984394, 122009015, 122014223, 122014622, 122038342; 3'-phosphoadenosine 5'-phosphosulfate synthase: 121982334, 121986218, 121992911, 121996908, 122042808, 122047324.
- 2,5-Dioxopentanoate <=> 2-Oxoglutarate. 2,5-Dioxopentanoate + NADP+ + H2O <=> 2-Oxoglutarate + NADPH + H+ (R00264, EC 1.2.1.3). Catalysed by aldehyde dehydrogenase (NAD+): 121967559, 121982356, 121986242, 122001027, 122005308, 122017739, 122027050, 122029435, 122040918, 122045429, 122049409, 122052791.
- GMP <=> Guanosine. GMP + H2O <=> Guanosine + Orthophosphate (R01227, EC 3.1.3.5). Catalysed by 5'/3'-nucleotidase: 121971328, 121976338, 122041716, 122045483, 122046237.
- Canthaxanthin <=> Phoenicoxanthin. Canthaxanthin + 2 Reduced ferredoxin + H+ + Oxygen <=> Phoenicoxanthin + 2 Oxidized ferredoxin + H2O (R07568, EC 1.14.15.24). Catalysed by beta-carotene 3-hydroxylase: 121969646, 121970105, 121974781, 121975201, 122008083, 122016290, 122039565, 122045498.
- Phoenicoxanthin <=> Astaxanthin. Phoenicoxanthin + 2 Reduced ferredoxin + H+ + Oxygen <=> Astaxanthin + 2 Oxidized ferredoxin + H2O (R07572, EC 1.14.15.24). Catalysed by beta-carotene 3-hydroxylase: 121969646, 121970105, 121974781, 121975201, 122008083, 122016290, 122039565, 122045498.
- L-Arogenate <=> L-Tyrosine. L-Arogenate + NADP+ <=> L-Tyrosine + CO2 + NADPH + H+ (R00733, EC 1.3.1.78). Catalysed by arogenate dehydrogenase (NADP+), plant: 121974571, 122033170.
- alpha-D-Glucose 6-phosphate <=> D-Glucose 1-phosphate. D-Glucose 1-phosphate <=> alpha-D-Glucose 6-phosphate (R00959, EC 5.4.2.2). Catalysed by phosphoglucomutase: 122002265, 122006525, 122007892, 122007905, 122007908, 122014477, 122014479.
- Phosphatidyl-N-methylethanolamine <=> Phosphatidyl-N-dimethylethanolamine. S-Adenosyl-L-methionine + Phosphatidyl-N-methylethanolamine <=> S-Adenosyl-L-homocysteine + Phosphatidyl-N-dimethylethanolamine (R03424, EC 2.1.1.71). Catalysed by phosphatidyl-N-methylethanolamine N-methyltransferase: 122026709, 122029183.
- Phosphatidyl-N-dimethylethanolamine <=> Phosphatidylcholine. S-Adenosyl-L-methionine + Phosphatidyl-N-dimethylethanolamine <=> S-Adenosyl-L-homocysteine + Phosphatidylcholine (R01320, EC 2.1.1.71). Catalysed by phosphatidyl-N-methylethanolamine N-methyltransferase: 122026709, 122029183.
- L-Glutamate 5-semialdehyde <=> L-Glutamate. L-Glutamate 5-semialdehyde + NADP+ + H2O <=> L-Glutamate + NADPH + H+ (R13148, EC 1.2.1.88). Catalysed by 1-pyrroline-5-carboxylate dehydrogenase: 122011832, 122015268.
- N-Acetyl-D-glucosamine <=> N-Acetyl-D-glucosamine 6-phosphate. ATP + N-Acetyl-D-glucosamine <=> ADP + N-Acetyl-D-glucosamine 6-phosphate (R01201, EC 2.7.1.59). Catalysed by N-acetylglucosamine kinase: 121991968, 121995878, 122020681, 122024026, 122024376, 122055271.
- D-Mannose <=> D-Mannose 6-phosphate. ATP + D-Mannose <=> ADP + D-Mannose 6-phosphate (R01326, EC 2.7.1.1). Catalysed by hexokinase: 121967393, 121969747, 121974874, 121981062, 121982342, 121984934, 121986225, 122001600, 122002584, 122005898, 122006827, 122027148, 122029003, 122029545, 122032465, 122033410, 122042795, 122043279, 122047312, 122047805, 122052606.
- Lactosylceramide <=> Globotriaosylceramide. UDP-D-galactose + Lactosylceramide <=> UDP + Globotriaosylceramide (R05960, EC 2.4.1.228). Catalysed by lactosylceramide 4-alpha-galactosyltransferase: 121980020, 121986995.
- UDP-glucuronate <=> UDP-D-galacturonate (R01385, EC 5.1.3.6). Catalysed by UDP-glucuronate 4-epimerase: 121971241, 121976433, 121980923, 121981662, 121982351, 121984813, 121985525, 121986236, 121989798, 121998749, 122009431, 122010670, 122010861, 122015599, 122017731, 122019781, 122019871, 122023347, 122023627, 122033869, 122042791, 122047308, 122051314.
- Hexadecanoic acid <=> Palmitoyl-CoA. ATP + Hexadecanoic acid + CoA <=> AMP + Palmitoyl-CoA + Diphosphate (R01280, EC 6.2.1.3). Catalysed by long-chain-fatty-acid---CoA ligase: 121971995, 121977018, 121980853, 121981445, 121984724, 121988941, 121997885, 122001392, 122002014, 122004543, 122005690, 122010272, 122012406, 122014340, 122016535, 122023300, 122026625, 122027516, 122031049, 122031659, 122036807, 122038089, 122051467, 122056004.
- Ubiquinone + NADH + H+ => Ubiquinol + NAD+. Ubiquinone + NADH + H+ + 4 H+ <=> Ubiquinol + NAD+ + 4 H+ (R11945, EC 7.1.1.2). Catalysed by NADH-ubiquinone oxidoreductase chain 4: 122015203, 122037646; NADH dehydrogenase (ubiquinone) Fe-S protein 1: 121970301, 121975389, 122042250, 122046780; NADH dehydrogenase (ubiquinone) Fe-S protein 3: 122035756; NADH dehydrogenase (ubiquinone) Fe-S protein 7: 122009815, 122017147, 122040444, 122044967; NADH dehydrogenase (ubiquinone) Fe-S protein 8: 122001497, 122005798; NADH dehydrogenase (ubiquinone) flavoprotein 1: 122041960, 122046484; NADH dehydrogenase (ubiquinone) flavoprotein 2: 121992041, 121995961; NAD(P)H-quinone oxidoreductase subunit 1: ndhA (41826234); NAD(P)H-quinone oxidoreductase subunit 2: 122016316, 122043700, ndhB (41826213), ndhB (41826248); NAD(P)H-quinone oxidoreductase subunit 3: ndhC (41826165); NAD(P)H-quinone oxidoreductase subunit 4: 121972424, 122032107, ndhD (41826229); NAD(P)H-quinone oxidoreductase subunit 4L: ndhE (41826231); NAD(P)H-quinone oxidoreductase subunit 5: 122043887, ndhF (41826225); NAD(P)H-quinone oxidoreductase subunit 6: ndhG (41826232); NAD(P)H-quinone oxidoreductase subunit H: 121971648, 122050512, 122054937, ndhH (41826235); NAD(P)H-quinone oxidoreductase subunit I: ndhI (41826233); NAD(P)H-quinone oxidoreductase subunit J: ndhJ (41826163); NAD(P)H-quinone oxidoreductase subunit K: ndhK (41826164).
- Ubiquinone + Succinate <=> Ubiquinol + Fumarate (R13223, EC 1.3.5.1). Catalysed by succinate dehydrogenase (ubiquinone) flavoprotein subunit: 121989606, 121998546, 122051726, 122056249; succinate dehydrogenase (ubiquinone) iron-sulfur subunit: 122027704, 122029417, 122032672, 122035042, 122036045, 122053323.
- D-Ribose 5-phosphate <=> 5-Phospho-alpha-D-ribose 1-diphosphate. ATP + D-Ribose 5-phosphate <=> AMP + 5-Phospho-alpha-D-ribose 1-diphosphate (R01049, EC 2.7.6.1). Catalysed by ribose-phosphate pyrophosphokinase: 122021434, 122022607, 122036313, 122053413.
